One subsystem of 98672.5 (emmamglass/ProbioticsAndWomensHealth), a genome-scale metabolic model of Arthrobacter luteolus: 10 reactions and 24 genes.
The model file names no subsystems; reactions are grouped by the subsystem or pathway that their identifiers have in BiGG, VMH, KEGG or MetaCyc, so a group may be only a fragment of its pathway.
The model names genes by KEGG entries, such as aru:ASPU41_11120. These are probably homologs, not this organism's own genes.

- ATP + Galactose <=> ADP + D-Galactose 1-phosphate + H+ in the cytosol. ATP:D-galactose 1-phosphotransferase (EC 2.7.1.6), encoded by aru:ASPU41_11120.
- UDP-glucose + D-Galactose 1-phosphate <=> UDP-galactose + Glucose-1-phosphate in the cytosol. UDPglucose:alpha-D-galactose-1-phosphate uridylyltransferase (EC 2.7.7.12), encoded by artp:E5206_05155.
- UDP-glucose <=> UDP-galactose in the cytosol. 4-epimerase (EC 5.1.3.2), encoded by acry:AC20117_00720 or iva:Isova_1441 or pot:E2E27_15480 or cai:Caci_0994 or psni:NIBR502771_05450 or rdn:HMPREF0733_11714 or fil:BN1229_v1_1398 or mtu:Rv0806c or acry:AC20117_04885.
- UDP-galactose <=> UDP-D-galacto-1,4-furanose in the cytosol. UDP-D-galactopyranose furanomutase (EC 5.4.99.9), encoded by arz:AUT26_13175 or abq:ABAZ39_32065.
- Sucrose + H2O <=> D-Fructose + ALPHA-D-GLUCOSE in the cytosol. Sucrose Alpha-Glucohydrolase (EC 3.2.1.10, 3.2.1.20, 3.2.1.26), encoded by apn:Asphe3_03020 or sna:Snas_3307 or krs:EQG70_05110 or kpj:N559_3834 or ssyi:EKG83_28585 or dco:SAMEA4475696_1400.
- Stachyose + H2O <=> Manninotriose + D-Fructose in the cytosol. Stachyose Fructohydrolase (EC 3.2.1.26), encoded by kpj:N559_3834.
- Melitose + H2O <=> Melibiose + D-Fructose in the cytosol. Raffinose Fructohydrolase (EC 3.2.1.26), encoded by kpj:N559_3834.
- beta-Lactose + H2O <=> beta D-Galactose + ALPHA-D-GLUCOSE in the cytosol. Lactose galactohydrolase (EC 3.2.1.108), encoded by tth:TT_P0220 or kpnk:BN49_2708 or vbh:CMV30_05015.
- D-Tagatose 6-phosphate + ATP <=> D-Tagatose 1,6-biphosphate + ADP + H+ in the cytosol. ATP:D-tagatose-6-phosphate 1-phosphotransferase (EC 2.7.1.11, 2.7.1.144, 2.7.1.56), encoded by satk:SA2016_3056.
- D-Tagatose 1,6-biphosphate <=> Glycerone-phosphate + Glyceraldehyde3-phosphate in the cytosol. D-Tagatose 1,6-Bisphosphate D-Glyceraldehyde-3-Phosphate-Lyase (Glycerone-Phosphate-Forming) (EC 4.1.2.40), encoded by arth:C3B78_01875.

Genes: aru:ASPU41_11120, apn:Asphe3_03020, sna:Snas_3307, krs:EQG70_05110, kpj:N559_3834, ssyi:EKG83_28585, dco:SAMEA4475696_1400, acry:AC20117_00720, iva:Isova_1441, pot:E2E27_15480, cai:Caci_0994, psni:NIBR502771_05450, rdn:HMPREF0733_11714, fil:BN1229_v1_1398, mtu:Rv0806c, acry:AC20117_04885, artp:E5206_05155, tth:TT_P0220, kpnk:BN49_2708, vbh:CMV30_05015, arz:AUT26_13175, abq:ABAZ39_32065, satk:SA2016_3056, arth:C3B78_01875

Subsystem: Galactose metabolism